Arginine and proline metabolism in Escherichia coli FDA505
Subsystem of AGORA2 Escherichia coli FDA505, a genome-scale metabolic model of Escherichia coli FDA505, version 2.01. It holds 45 reactions and 73 genes.

reaction | equation | compartment | EC | gene rule | PMID
1-Pyrroline-4-hydroxy-2-carboxylate aminohydrolase (decyclizing) | 1-Pyrroline-4-hydroxy-2-carboxylate + H2O + H+ <=> 2,5-Dioxopentanoate + Ammonium | cytosol | 3.5.4.22 | ECFDA505_RS22395 | -
5-deoxyadenosine nuclosidase | 5-Deoxyadenosine + H2O => 5-deoxyribose + Adenine | cytosol | - | - | -
Trans-aconitate methyltransferase | trans-Aconitate + S-Adenosyl-L-methionine => E-3-carboxy-2-pentenedioate 6-methyl ester + S-Adenosyl-L-homocysteine | cytosol | 2.1.1.144 | ECFDA505_RS15275 or WP_001286577.1 | -
S-Adenosyl-L-methionine:[myelin-basic-protein]-arginine N-omega methyltransferase | S-Adenosyl-L-methionine + [Myeline basic protein] L-arginine <=> S-Adenosyl-L-homocysteine + H+ + [Myeline basic protein] N(omega)-methyl-L-arginine | cytosol | - | WP_000096047.1 | -
acetylornithine transaminase | N(2)-acetyl-L-ornithine + 2-Oxoglutarate <=> 2-acetamido-5-oxopentanoate + L-glutamate | cytosol | 2.6.1.11 | 1005471.3.4751_7.peg | -
glutamate 5-kinase | ATP + L-glutamate => ADP + L-Glutamate 5-phosphate | cytosol | 2.7.2.11 | 1005471.3.328.peg | -
Glutamate-5-semialdehyde dehydrogenase, reversible | L-Glutamate 5-phosphate + H+ + NADPH <=> L-Glutamate 5-semialdehyde + NADP+ + phosphate | cytosol | 1.2.1.41 | ECFDA505_RS23250 | -
ornithine transacetylase | N(2)-acetyl-L-ornithine + L-glutamate <=> N-acetyl-L-glutamate(2-) + Ornithine | cytosol | 2.3.1.35 | 1005471.3.4750.peg | -
acetylglutamate kinase | N-acetyl-L-glutamate(2-) + ATP => N-acetyl-L-gamma-glutamyl phosphate(3-) + ADP | cytosol | 2.7.2.8 | (ECFDA505_RS02260 or WP_001295507.1) or (ECFDA505_RS02260 or WP_001295507.1) | -
L-Arginine:glycine amidinotransferase | 4-Aminobutanoate + L-arginine <=> 4-Guanidinobutanoate + Ornithine | cytosol | - | ECFDA505_RS09870 or ECFDA505_RS00150 or ECFDA505_RS20235 or ECFDA505_RS02315 | -
4-Guanidinobutanoate amidinohydrolase | 4-Guanidinobutanoate + H2O <=> 4-Aminobutanoate + Urea | cytosol | - | ECFDA505_RS22770 or WP_001301830.1 | -
urease | H2O + 2 H+ + Urea => CO2 + 2 Ammonium | cytosol | 3.5.1.5 | (ECFDA505_RS18605 and ECFDA505_RS18600 and ECFDA505_RS18610) or ((ECFDA505_RS18595 or WP_000966485.1) and (WP_001021389.1 or ECFDA505_RS18585) and ECFDA505_RS18615 and (WP_001142971.1 or ECFDA505_RS18590)) | -
Adenosylmethionine Decarboxylase | S-Adenosyl-L-methionine + H+ => S-Adenosylmethioninamine + CO2 | cytosol | 4.1.1.50 | ECFDA505_RS23975 | -
allophanate hydrolase | Allophanate + H2O + 3 H+ => 2 CO2 + 2 Ammonium | cytosol | 3.5.1.54 | ECFDA505_RS21050 and ECFDA505_RS21055 | -
amidase | 4-Guanidinobutanamide + H2O => 4-Guanidinobutanoate + Ammonium | cytosol | 3.5.1.4 | ECFDA505_RS23365 | -
amidase | H2O + 2-Phenylacetamide => Ammonium + phenylacetate | cytosol | 3.5.1.4 | ECFDA505_RS23365 | -
amidase | Acetamide + H2O => Acetate + Ammonium | cytosol | 3.5.1.4 | ECFDA505_RS23365 | -
amidase | Acrylamide + H2O => acrylate + Ammonium | cytosol | 3.5.1.4 | ECFDA505_RS23365 | -
arginine decarboxylase | L-arginine + H+ => agmatinium(2+) + CO2 | cytosol | 4.1.1.19 | ECFDA505_RS01475 or ECFDA505_RS07590 or (WP_001295380.1 or WP_000978640.1) | -
agmatinase | agmatinium(2+) + H2O => Putrescine + Urea | cytosol | 3.5.3.11 | WP_000105566.1 or ECFDA505_RS07600 | -
Spermidine:putrescine 4-aminobutyltransferase | Putrescine + Spermidine <=> trimethylenediaminium + Homospermidine | cytosol | - | ECFDA505_RS02355 or WP_001301705.1 | -
Putrescine:putrescine 4-aminobutyltransferase (ammonia-forming) | 2 Putrescine <=> Homospermidine + Ammonium | cytosol | - | ECFDA505_RS02355 or WP_001301705.1 | -
Putrescine Transaminase | 2-Oxoglutarate + Putrescine => 4-Aminobutanal + L-glutamate | cytosol | 2.6.1.29 | WP_001303670.1 or ECFDA505_RS06940 | -
Arginine racemase | L-arginine <=> D-arginine | cytosol | - | ECFDA505_RS10600 or ECFDA505_RS02830 | -
Arginine succinyltransferase | L-arginine + Succinyl-CoA => CoA + H+ + N2-Succinyl-L-arginine | cytosol | 2.3.1.109 | WP_000989419.1 or ECFDA505_RS13865 | -
Succinylarginine dihydrolase | 2 H2O + 2 H+ + N2-Succinyl-L-arginine => CO2 + 2 Ammonium + N2-Succinyl-L-ornithine | cytosol | 2.6.1.69 | WP_000995025.1 or ECFDA505_RS13875 | -
Succinylornithine transaminase | 2-Oxoglutarate + N2-Succinyl-L-ornithine => L-glutamate + N2-Succinyl-L-glutamate 5-semialdehyde | cytosol | 2.6.1.81 | ECFDA505_RS13860 | -
Succinylglutamic semialdehyde dehydrogenase | H2O + NAD+ + N2-Succinyl-L-glutamate 5-semialdehyde => 2 H+ + NADH + N2-Succinyl-L-glutamate | cytosol | 1.2.1.71 | ECFDA505_RS13870 | -
Succinylglutamate desuccinylase | H2O + N2-Succinyl-L-glutamate => L-glutamate + Succinate | cytosol | 3.5.1.96 | (WP_000368529.1 or ECFDA505_RS13880) or (WP_000368529.1 or ECFDA505_RS13880) | -
Carbamate kinase | ATP + CO2 + Ammonium => ADP + Carbamoyl phosphate + 2 H+ | cytosol | - | ECFDA505_RS21835 or WP_000661633.1 or WP_000038002.1 or WP_000855395.1 or ECFDA505_RS22860 | -
N-acetylornithine carbamoyltransferase | N(2)-acetyl-L-ornithine + Carbamoyl phosphate => N-Acetyl-L-citrulline + phosphate | cytosol | 2.1.3.9 | WP_000087269.1 or ECFDA505_RS07610 or ECFDA505_RS09865 or WP_000098609.1 | -
Creatinine iminohydrolase | creatinine + H2O + H+ <=> N-Methylhydantoin + Ammonium | cytosol | - | WP_001176295.1 or ECFDA505_RS16150 | -
L-Erythro-4-Hydroxyglutamate:2-Oxoglutarate Aminotransferase | 2-Oxoglutarate + erythro-4-hydroxy-L-glutamate(1-) => 4-hydroxy-2-oxoglutarate(2-) + L-glutamate | cytosol | 2.6.1.1 | ECFDA505_RS19715 | -
2-dehydro-3-deoxy-phosphogluconate aldolase | 4-hydroxy-2-oxoglutarate(2-) <=> glyoxylate + Pyruvate | cytosol | 4.1.2.14 | (ECFDA505_RS13355 and ECFDA505_RS13355) or ECFDA505_RS13355 | -
gamma-glutamyl-gamma aminobutyric acid dehydrogenase | gamma-glutamyl-gamma-butyraldehyde + H2O + NADP+ <=> gamma-glutamyl-gamma aminobutyric acid + 2 H+ + NADPH | cytosol | 1.2.1.- | ECFDA505_RS16010 or (ECFDA505_RS05360 or WP_000799956.1) | -
Gamma-glutamyl-gamma aminobutyric acid dehydrogenase, NAD | gamma-glutamyl-gamma-butyraldehyde + H2O + NAD+ <=> gamma-glutamyl-gamma aminobutyric acid + 2 H+ + NADH | cytosol | 1.2.1.- | ECFDA505_RS16010 or (ECFDA505_RS05360 or WP_000799956.1) | -
methylthioadenosine nucleosidase | 5-Methylthioadenosine + H2O => 5-Methylthio-D-ribose + Adenine | cytosol | 3.2.2.16 | ECFDA505_RS23785 and ECFDA505_RS23785 | -
L-ProlineNADP+ 5-oxidoreductase | NADP+ + L-proline <=> 1-Pyrroline-5-carboxylate + 2 H+ + NADPH | cytosol | 1.5.1.2 | WP_001301911.1 or ECFDA505_RS22545 | -
L-ProlineNAD+ 5-Oxidoreductase | NAD+ + L-proline => 1-Pyrroline-5-carboxylate + 2 H+ + NADH | cytosol | 1.5.1.2, 1.5.99.8 | WP_001301911.1 or ECFDA505_RS22545 | -
Proline Dehydrogenase | FAD + L-proline => 1-Pyrroline-5-carboxylate + FADH2 + H+ | cytosol | 1.5.-.-, 1.5.99.8 | ECFDA505_RS18870 | -
Proline dehydrogenase (trans-4-Hydroxy-L-proline) | trans-4-hydroxy-L-proline + FAD <=> L-1-Pyrroline-3-hydroxy-5-carboxylate + FADH2 + H+ | cytosol | 1.5.99.8 | ECFDA505_RS18870 | -
Glutathionylspermidine amidase | Glutathionylspermidine + H2O => Reduced glutathione + Spermidine | cytosol | 3.5.1.78 | ECFDA505_RS07340 | -
Glutathionylspermidine synthetase | ATP + Reduced glutathione + Spermidine => ADP + Glutathionylspermidine + H+ + phosphate | cytosol | 6.3.1.8 | ECFDA505_RS07340 | -
Spermidine acetyltransferase | Acetyl-CoA + Spermidine => N(1)-acetylspermidinium(2+) + CoA + H+ | cytosol | 2.3.1.57 | WP_001138581.1 or ECFDA505_RS14660 | -
Spermidine acetyltransferase (N8) | Acetyl-CoA + Spermidine => CoA + H+ + N(8)-acetylspermidinium(2+) | cytosol | 2.3.1.57, 2.6.1.29 | WP_001138581.1 or ECFDA505_RS14660 | -

Genes: ECFDA505_RS22395, ECFDA505_RS22770, WP_001301830.1, ECFDA505_RS02260, WP_001295507.1, WP_000087269.1, ECFDA505_RS07610, ECFDA505_RS09865, WP_000098609.1, ECFDA505_RS15275, WP_001286577.1, 1005471.3.4751_7.peg, ECFDA505_RS23975, WP_000105566.1, ECFDA505_RS07600, ECFDA505_RS21050, ECFDA505_RS21055, ECFDA505_RS23365, ECFDA505_RS09870, ECFDA505_RS00150, ECFDA505_RS20235, ECFDA505_RS02315, ECFDA505_RS01475, ECFDA505_RS07590, WP_001295380.1, WP_000978640.1, ECFDA505_RS10600, ECFDA505_RS02830, WP_000989419.1, ECFDA505_RS13865, ECFDA505_RS21835, WP_000661633.1, WP_000038002.1, WP_000855395.1, ECFDA505_RS22860, WP_001176295.1, ECFDA505_RS16150, ECFDA505_RS13355, ECFDA505_RS19715, ECFDA505_RS23250, ECFDA505_RS16010, ECFDA505_RS05360, WP_000799956.1, 1005471.3.328.peg, ECFDA505_RS07340, WP_000096047.1, ECFDA505_RS23785, 1005471.3.4750.peg, WP_001301911.1, ECFDA505_RS22545, ECFDA505_RS18870, ECFDA505_RS02355, WP_001301705.1, WP_001303670.1, ECFDA505_RS06940, WP_000995025.1, ECFDA505_RS13875, WP_000368529.1, ECFDA505_RS13880, ECFDA505_RS13870, ECFDA505_RS13860, WP_001138581.1, ECFDA505_RS14660, ECFDA505_RS18605, ECFDA505_RS18600, ECFDA505_RS18610, ECFDA505_RS18595, WP_000966485.1, WP_001021389.1, ECFDA505_RS18585, ECFDA505_RS18615, WP_001142971.1, ECFDA505_RS18590